Heavy Metal Tolerance in an organism or community that the file does not name
Subsystem of SRR9219885.asm1 (Gibbons-Lab/2021_microbiome_course_data), a genome-scale metabolic model of an organism or community that the file does not name. It holds 6 reactions and 3 genes.
The model file names no subsystems; reactions are grouped by the subsystem or pathway that their identifiers have in BiGG, VMH, KEGG or MetaCyc, so a group may be only a fragment of its pathway.

1. Arsenite transporter via proton antiport  periplasm (ASO3t2pp)
   Arsenite [cytosol] + H+ [periplasm] → Arsenite [periplasm] + H+ [cytosol]
   Genes: k141_170_178

2. Cadmium  Cd2  transport out via proton antiport  cytosolexternal (CD2t5)
   Cadmium [cytosol] + H+ [periplasm] → Cadmium [extracellular space] + H+ [cytosol]
   Genes: k141_179_7

3. Cadmium  Cd2  transport out via proton antiport  periplasmexternal (CD2t6)
   Cadmium [periplasm] + H+ [periplasm] → Cadmium [extracellular space] + H+ [cytosol]
   Genes: k141_179_7

4. Copper  Cu2  transport out via proton antiport  periplasm (CU2t4pp)
   Copper [cytosol] + H+ [periplasm] + Potassium [periplasm] → Copper [periplasm] + H+ [cytosol] + Potassium [cytosol]
   Genes: k141_201_130

5. Zinc  Zn2  transport out via proton antiport  cytosolexternal (ZN2t5)
   H+ [periplasm] + Zinc [cytosol] → H+ [cytosol] + Zinc [extracellular space]
   Genes: k141_179_7

6. Zinc  Zn2  transport out via proton antiport  periplasmexternal (ZN2t6)
   H+ [periplasm] + Zinc [periplasm] → H+ [cytosol] + Zinc [extracellular space]
   Genes: k141_179_7